One subsystem of Lactobacillus animalis strain P38 (Tjmoutinho/Lactobacillus), a genome-scale metabolic model of Ligilactobacillus animalis: 7 reactions and 5 genes.
The model file names no subsystems; reactions are grouped by the subsystem or pathway that their identifiers have in BiGG, VMH, KEGG or MetaCyc, so a group may be only a fragment of its pathway.

- H2O + NAD + 3-Methylsalicylaldehyde <-> NADH + 2 H+ + 3-Methylsalicylate in the cytosol. rxn04723 (EC 1.2.1.-), encoded by 1605_._14_._peg_._1009.
- NAD + (2-Naphthyl)methanol <-> NADH + H+ + 2-Naphthaldehyde in the cytosol. (2-naphthyl)methanol:NAD+ oxidoreductase (EC 1.1.1.1), encoded by 1605_._14_._peg_._1529 or 1605_._14_._peg_._1588 or 1605_._14_._peg_._1615 or 1605_._14_._peg_._239.
- H2O + NAD + 2-Naphthaldehyde <-> NADH + 2 H+ + 2-Naphthoic acid in the cytosol. rxn04737 (EC 1.2.1.-), encoded by 1605_._14_._peg_._1009.
- H2O + NAD + Salicylaldehyde <-> NADH + 2 H+ + SALC in the cytosol. salicylaldehyde:NAD+ oxidoreductase (EC 1.2.1.-, 1.2.1.65), encoded by 1605_._14_._peg_._1009.
- NAD + 1-Naphthalenemethanol <-> NADH + H+ + 1-Naphthaldehyde in the cytosol. 1-hydroxymethylnaphthalene:NAD+ oxidoreductase (EC 1.1.1.1), encoded by 1605_._14_._peg_._1529 or 1605_._14_._peg_._1588 or 1605_._14_._peg_._1615 or 1605_._14_._peg_._239.
- H2O + NAD + 1-Naphthaldehyde <-> NADH + 2 H+ + 1-Naphthoic acid in the cytosol. rxn04727 (EC 1.2.1.-), encoded by 1605_._14_._peg_._1009.
- H2O + NAD + 4-Hydroxymethylsalicylaldehyde <-> NADH + 2 H+ + 4-Hydroxymethylsalicylate in the cytosol. rxn04744 (EC 1.2.1.-), encoded by 1605_._14_._peg_._1009.

Genes: 1605_._14_._peg_._1009, 1605_._14_._peg_._1529, 1605_._14_._peg_._1588, 1605_._14_._peg_._1615, 1605_._14_._peg_._239

Subsystem: Naphthalene degradation